One subsystem of Sphingomonas_sp_MAG_01_testmultiplegenomes (TheMEMOLab/SalmonMicrobialGenomeAtlas_SMGA), a genome-scale metabolic model of an organism or community that the file does not name: 7 reactions and 8 genes.
The model file names no subsystems; reactions are grouped by the subsystem or pathway that their identifiers have in BiGG, VMH, KEGG or MetaCyc, so a group may be only a fragment of its pathway.

reaction | equation | compartment | EC | gene rule | PMID
ATP pyridoxal 5 phosphotransferase | ATP + Pyridoxal -> H+ + ADP + Pyridoxal 5'-phosphate | cytosol | 2.7.1.35 | unknown gene | -
Pyridoxamine 5 phosphate oxygen oxidoreductase deaminating | H2O + O2 + Pyridoxamine 5'-phosphate -> Ammonium + Hydrogen peroxide + Pyridoxal 5'-phosphate | cytosol | 1.4.3.5 | Sphingomonas_sp._MAG_01__testmultiplegenomes.RAST.CDS.1847 or Sphingomonas_sp._MAG_01__testmultiplegenomes.RAST.CDS.1477 | -
O Phospho 4 hydroxy L threonine 2 oxoglutarate aminotransferase | 2-Oxoglutarate + O-Phospho-4-hydroxy-L-threonine <-> L-Glutamate + 2-Oxo-3-hydroxy-4-phosphobutanoate | cytosol | 2.6.1.52 | Sphingomonas_sp._MAG_01__testmultiplegenomes.RAST.CDS.318 or Sphingomonas_sp._MAG_01__testmultiplegenomes.RAST.CDS.1973 | -
O Phospho 4 hydroxy L threonine phospho lyase adding water | H2O + O-Phospho-4-hydroxy-L-threonine -> Phosphate + 4-Hydroxy-L-threonine | cytosol | 4.2.3.1 | Sphingomonas_sp._MAG_01__testmultiplegenomes.RAST.CDS.2654 | -
NAD dependent threonine 4 phosphate dehydrogenase | NAD+ + O-Phospho-4-hydroxy-L-threonine <-> H+ + NADH + amopbut_L | cytosol | 1.1.1.262 | Sphingomonas_sp._MAG_01__testmultiplegenomes.RAST.CDS.1445 or Sphingomonas_sp._MAG_01__testmultiplegenomes.RAST.CDS.3667 | -
pyridoxine 5 phosphate synthase | 1-deoxy-D-xylulose 5-phosphate + 3a2opp -> 2 H2O + H+ + Phosphate + Pyridoxine 5'-phosphate | cytosol | 2.6.99.2 | Sphingomonas_sp._MAG_01__testmultiplegenomes.RAST.CDS.1683 | -
Pyridoxine 5 phosphate oxygen oxidoreductase | O2 + Pyridoxine 5'-phosphate -> Hydrogen peroxide + Pyridoxal 5'-phosphate | cytosol | 1.4.3.5 | Sphingomonas_sp._MAG_01__testmultiplegenomes.RAST.CDS.1847 or Sphingomonas_sp._MAG_01__testmultiplegenomes.RAST.CDS.1477 | -

Subsystem: Vitamin B6 metabolism